AGORA2 Escherichia coli KTE177: genome-scale metabolic model of Escherichia coli KTE177 (version 2.01)
AGORA2 reconstructs the metabolism of human-associated microbes: drafts from KBase/ModelSEED refined with the DEMETER pipeline (Heinken et al. 2023, PMID 36658342).

The model has 3602 reactions, 3126 metabolites and 1409 genes. Metabolites by compartment: cytosol 2006, extracellular space 560, periplasm 560.

Subsystems (reactions, genes):
- Transport, periplasmatic: 1151, 0
- Exchange/demand reaction: 581, 115
- Glycerophospholipid metabolism: 204, 74
- Drug metabolism: 185, 4
- Fatty acid synthesis: 132, 14
- Nucleotide interconversion: 86, 73
- Arginine and proline metabolism: 46, 68
- Reactions with no subsystem: 41, 20
- Cell wall biosynthesis: 40, 40
- Glycolysis/gluconeogenesis: 36, 64
- Xenobiotics metabolism: 35, 43
- Pyruvate metabolism: 34, 67
- Phenylalanine metabolism: 33, 38
- Valine, leucine, and isoleucine metabolism: 32, 37
- Pentose phosphate pathway: 31, 46
- Pentose and glucuronate interconversions: 30, 50
- Methionine and cysteine metabolism: 30, 40
- Fructose and mannose metabolism: 30, 57
- Lipopolysaccharide biosynthesis: 30, 32
- Folate metabolism: 29, 34
- Ubiquinone and other terpenoid-quinone biosynthesis: 28, 19
- Citric acid cycle: 26, 40
- Starch and sucrose metabolism: 24, 32
- Flavonoid, isoflavonoid, and polyphenol metabolism: 23, 21
- Pyrimidine synthesis: 23, 21
- Glycine, serine, alanine, and threonine metabolism: 22, 39
- Glyoxylate and dicarboxylate metabolism: 21, 43
- Lysine metabolism: 21, 24
- Vitamin B12 metabolism: 21, 16
- Fatty acid oxidation: 20, 23
- NAD metabolism: 20, 28
- Terpenoid backbone biosynthesis: 20, 16
- Biotin metabolism: 19, 12
- Tryptophan metabolism: 18, 28
- Aminosugar metabolism: 18, 31
- Peptide metabolism: 18, 10
- Propanoate metabolism: 17, 33
- Purine catabolism: 17, 24
- Histidine metabolism: 17, 20
- Pyrimidine catabolism: 16, 20
- Miscellaneous: 16, 29
- Vitamin B2 metabolism: 16, 21
- Vitamin B6 metabolism: 15, 20
- Thiamine metabolism: 15, 22
- Galactose metabolism: 15, 22
- Sulfur metabolism: 14, 20
- CoA synthesis: 13, 11
- Purine synthesis: 13, 14
- Sphingolipid metabolism: 13, 8
- Alanine and aspartate metabolism: 13, 20
- Glutathione metabolism: 12, 23
- Glutamate metabolism: 12, 22
- Inositol phosphate metabolism: 11, 10
- Urea cycle: 9, 17
- Heme synthesis: 9, 11
- Ascorbate and aldarate metabolism: 8, 13
- Tyrosine metabolism: 8, 18
- Butanoate metabolism: 8, 9
- Beta-alanine metabolism: 8, 19
- N-glycan degradation: 8, 8
- Nitrogen metabolism: 7, 6
- Methane metabolism: 6, 7
- Bile acid metabolism: 6, 2
- Plant polysaccharide degradation: 6, 5
- Nucleotide sugar metabolism: 6, 18
- Others: 6, 8
- Cholesterol metabolism: 5, 4
- O-glycan degradation: 5, 2
- Unassigned: 5, 8
- Benzoate degradation: 4, 4
- Aminobenzoate degradation: 4, 6
- Nucleotide salvage pathway: 4, 6
- Phenylpropanoid biosynthesis: 4, 2
- Squalene and cholesterol synthesis: 4, 7
- Geraniol degradation: 4, 9
- Vitamin A metabolism: 4, 12
- Fluorobenzoate degradation: 3, 1
- Tetrahydrobiopterin metabolism: 3, 2
- Fatty acid biosynthesis: 3, 2
- Taurine and hypotaurine metabolism: 3, 7
- ROS detoxification: 3, 9
- Zeatin biosynthesis: 2, 2
- Toluene degradation: 2, 3
- Atrazine degradation: 2, 2
- Oxidative phosphorylation: 2, 3
- Steroid metabolism: 2, 4
- Biosynthesis of siderophore group nonribosomal peptides: 2, 3
- Polyketide sugar unit biosynthesis: 2, 2
- Primary amine metabolism: 2, 2
- Diterpenoid biosynthesis: 2, 1
- tRNA Charging: 2, 3
- Bile acid synthesis: 2, 10
- Histone phosphorylation: 2, 5
- Limonene and pinene degradation: 2, 3
- Naphthalene degradation: 2, 4
- CoA catabolism: 2, 3
- Isoquinoline alkaloid biosynthesis: 2, 2
- Selenoamino acid metabolism: 2, 4
- Carbon fixation pathways in prokaryotes: 1, 4
- Glycine, serine and threonine metabolism: 1, 1
- Transport, extracellular: 1, 0
- C5-branched dibasic acid metabolism: 1, 2
- Nicotine degradation: 1, 1
- Heparan sulfate degradation: 1, 1
- Glycosphingolipid metabolism: 1, 2
- Arachidonic acid metabolism: 1, 2
- D-Arginine and D-ornithine metabolism: 1, 2
- Cyanoamino acid metabolism: 1, 4
- Lipoate metabolism: 1, 2
- Carbon fixation in photosynthetic organisms: 1, 1